AGORA2 Helicobacter pylori CPY1313: Nucleotide interconversion
Organism: Helicobacter pylori CPY1313
52 reactions and 28 genes.
Reactions are grouped by the subsystem they have in other AGORA2 strains.

1. 2,3-Cyclic UMP 3-nucleotidohydrolase (23PDE2), EC 3.1.4.16
   2,3-cyclic UMP(1-) + H2O => 3-UMP(2-) + H+  (cytoplasm)
   Genes: AYS61_RS03010
   MetaNetX MNXR34

2. 2,3-Cyclic CMP 3-nucleotidohydrolase (23PDE4), EC 3.1.4.16
   2,3-Cyclic CMP + H2O => 3-cmp + H+  (cytoplasm)
   Genes: AYS61_RS03010
   MetaNetX MNXR35

3. 2,3-Cyclic AMP 3-nucleotidohydrolase (23PDE7), EC 3.1.4.16
   2,3-Cyclic AMP + H2O => 3-AMP(2-) + H+  (cytoplasm)
   Genes: AYS61_RS03010
   MetaNetX MNXR36

4. 2,3-Cyclic GMP 3-nucleotidohydrolase (23PDE9), EC 3.1.4.16
   2,3-Cyclic GMP + H2O => 3-GMP + H+  (cytoplasm)
   Genes: AYS61_RS03010
   MetaNetX MNXR37

5. Adenylate Kinase (ADK1), EC 2.7.4.3
   AMP + ATP <=> 2 ADP  (cytoplasm)
   Genes: 992014.3.246_17.peg
   Rhea 12976; KEGG R00127; MetaNetX MNXR95450

6. adenylate kinase (Inorganic triphosphate) (ADK2), EC 2.7.4.3
   AMP + triphosphate(5-) <=> ADP + Diphosphate  (cytoplasm)
   Genes: AYS61_RS01160 or WP_000811217.1
   MetaNetX MNXR480

7. Adentylate Kinase (GTP) (ADK3), EC 2.7.4.10, 2.7.4.4
   AMP + GTP <=> ADP + GDP  (cytoplasm)
   Genes: 992014.3.246_17.peg
   MetaNetX MNXR95452

8. Adenosine Kinase (ADNK1), EC 2.7.1.20, 2.7.1.74
   Adenosine + ATP => ADP + AMP + H+  (cytoplasm)
   Genes: AYS61_RS02210 or WP_000243311.1
   Rhea 20827; KEGG R00185; MetaNetX MNXR95456

9. 3, 5-Bisphosphate Nucleotidase (BPNT), EC 3.1.3.7, 3.1.3.97
   H2O + adenosine 3,5-bismonophosphate(4-) => AMP + phosphate  (cytoplasm)
   Rhea 10043; KEGG R00188; MetaNetX MNXR96321

10. Cytidylate Kinase (CMP) (CYTK1), EC 2.7.4.14, 2.7.4.25
   ATP + CMP <=> ADP + CDP  (cytoplasm)
   Rhea 11603; KEGG R00512; MetaNetX MNXR97047

11. adenylate kinase (CTP) (ADK5)
   AMP + CTP <=> ADP + CDP  (cytoplasm)
   Genes: 992014.3.246_17.peg

12. Nucleoside-Diphosphate Kinase (ATP:CDP) (NDPK3), EC 2.7.4.6
   ATP + CDP <=> ADP + CTP  (cytoplasm)
   Genes: AYS61_RS03610 or ndk [WP_000813730.1]
   Rhea 25240; KEGG R00570; MetaNetX MNXR101936

13. dCTP deaminase (DCTPD2), EC 3.5.4.13
   CTP + H2O + H+ => Ammonium + UTP  (cytoplasm)
   Genes: WP_000523083.1 or AYS61_RS05185
   MetaNetX MNXR82167

14. CTP Synthase (NH3) (CTPS1), EC 6.3.4.2
   ATP + Ammonium + UTP => ADP + CTP + 2 H+ + phosphate  (cytoplasm)
   Genes: AYS61_RS04365
   Rhea 16600; KEGG R00571; MetaNetX MNXR96944

15. Nucleoside-Diphosphate Kinase (ATP:UDP) (NDPK2), EC 2.7.4.6
   ATP + UDP <=> ADP + UTP  (cytoplasm)
   Genes: 992014.3.810_16.peg
   Rhea 25101; KEGG R00156; MetaNetX MNXR101935

16. Uridine triphosphate:AMP phosphotransferase (UTPATPT), EC 2.7.4.10
   AMP + UTP <=> ADP + UDP  (cytoplasm)
   Genes: 992014.3.246_17.peg
   MetaNetX MNXR73615

17. Ribonucleoside-Diphosphate Reductase (CDP) (RNDR3), EC 1.17.4.1
   CDP + Reduced thioredoxin => dCDP + H2O + Oxidized thioredoxin  (cytoplasm)
   Genes: AYS61_RS05225 or AYS61_RS01415
   KEGG R02024; MetaNetX MNXR104064

18. adenylate kinase (dCTP) (ADK8)
   AMP + dCTP <=> ADP + dCDP  (cytoplasm)
   Genes: 992014.3.246_17.peg

19. Nucleoside-Diphosphate Kinase (ATP:dCDP) (NDPK7), EC 2.7.4.6
   ATP + dCDP <=> ADP + dCTP  (cytoplasm)
   Genes: AYS61_RS03610 or ndk [WP_000813730.1]
   Rhea 27681; KEGG R02326; MetaNetX MNXR101939

20. dCTP deaminase (DCTPD), EC 3.5.4.13
   dCTP + H2O + H+ => dUTP + Ammonium  (cytoplasm)
   Genes: WP_000523083.1 or AYS61_RS05185
   Rhea 22683; KEGG R02325; MetaNetX MNXR97201

21. adenylate kinase (dUTP) (ADK11)
   AMP + dUTP <=> ADP + dUDP  (cytoplasm)
   Genes: 992014.3.246_17.peg

22. Nucleoside-Diphosphate Kinase (ATP:dUDP) (NDPK6), EC 2.7.4.6
   ATP + dUDP <=> ADP + dUTP  (cytoplasm)
   Genes: AYS61_RS03610 or ndk [WP_000813730.1]
   Rhea 28585; KEGG R02331; MetaNetX MNXR101938

23. ATP:dUMP Phosphotransferase (URIDK3), EC 3.2.1.18
   ATP + dUMP <=> ADP + dUDP  (cytoplasm)
   Genes: WP_000551229.1 or AYS61_RS04225 or WP_000289758.1
   MetaNetX MNXR70065

24. Deoxyguanylate Kinase (dGMP:ATP) (DGK1), EC 2.7.4.12, 2.7.4.13, 2.7.4.8
   ATP + dGMP <=> ADP + dGDP  (cytoplasm)
   Genes: WP_000551229.1 or AYS61_RS04225 or AYS61_RS04225 or WP_000551229.1
   Rhea 12700; KEGG R02090; MetaNetX MNXR97320

25. adenylate kinase (dGTP) (ADK9)
   AMP + dGTP <=> ADP + dGDP  (cytoplasm)
   Genes: 992014.3.246_17.peg

26. Nucleoside-Diphosphate Kinase (ATP:dGDP) (NDPK5), EC 2.7.4.6
   ATP + dGDP <=> ADP + dGTP  (cytoplasm)
   Genes: AYS61_RS03610 or ndk [WP_000813730.1]
   Rhea 27693; KEGG R01857; MetaNetX MNXR96118

27. Deoxyuridine Phosphorylase (DURIPP), EC 2.4.2.1, 2.4.2.2, 2.4.2.3, 2.4.2.4
   Deoxyuridine + phosphate <=> 2-Deoxy-D-ribose 1-phosphate + uracil  (cytoplasm)
   Genes: AYS61_RS05685 or WP_000922946.1 or WP_000187713.1 or WP_000725411.1
   Rhea 22827; KEGG R02484; MetaNetX MNXR97818

28. Nucleoside-Diphosphate Kinase (ATP:GDP) (NDPK1), EC 2.7.4.6
   ATP + GDP <=> ADP + GTP  (cytoplasm)
   Genes: AYS61_RS03610 or ndk [WP_000813730.1]
   Rhea 27689; KEGG R00330; MetaNetX MNXR96119

29. Nucleoside-Diphosphate Kinase (ATP:DIDP) (NDPK10), EC 2.7.4.6
   ATP + dIDP <=> ADP + dITP(4-)  (cytoplasm)
   Genes: ndk [WP_000813730.1]
   Rhea 30942; KEGG R03530; MetaNetX MNXR101934

30. Nucleoside-Diphosphate Kinase (ATP:IDP) (NDPK9), EC 2.7.4.6
   ATP + IDP(3-) <=> ADP + ITP(3-)  (cytoplasm)
   Genes: AYS61_RS03610 or ndk [WP_000813730.1]
   Rhea 30350; KEGG R00722; MetaNetX MNXR101941

31. ATP:nucleoside-phosphate phosphotransferase (NPPH)
   ATP + Nucleoside phosphate <=> ADP + Nucleoside diphosphate  (cytoplasm)
   Genes: AYS61_RS04225 or WP_000551229.1

32. guanosine-3,5-bis(diphosphate) 3-diphosphatase (PPGPPDP), EC 3.1.7.2
   H2O + Guanosine 3,5-bis(diphosphate) => GDP + Diphosphate  (cytoplasm)
   Genes: AYS61_RS01910
   MetaNetX MNXR69771

33. Purine-Nucleoside Phosphorylase (Adenosine) (PUNP1), EC 2.4.2.1
   Adenosine + phosphate <=> Adenine + alpha-D-Ribose 1-phosphate  (cytoplasm)
   Genes: AYS61_RS05685 or WP_000187713.1 or WP_000922946.1 or WP_000725411.1
   Rhea 27645; KEGG R01561; MetaNetX MNXR103343

34. Purine-Nucleoside Phosphorylase (Xanthosine) (PUNP7), EC 2.4.2.-, 2.4.2.1
   phosphate + xanthosine <=> alpha-D-Ribose 1-phosphate + Xanthine  (cytoplasm)
   Genes: AYS61_RS05685 or WP_000725411.1 or WP_000922946.1 or WP_000187713.1
   Rhea 27641; KEGG R02297; MetaNetX MNXR103349

35. Ribonucleoside-Diphosphate Reductase (ADP) (RNDR1), EC 1.17.4.1
   ADP + Reduced thioredoxin => dADP + H2O + Oxidized thioredoxin  (cytoplasm)
   Genes: AYS61_RS05225 or AYS61_RS01415
   KEGG R02017; MetaNetX MNXR104060

36. adenylate kinase (dATP) (ADK7)
   AMP + dATP <=> ADP + dADP  (cytoplasm)
   Genes: 992014.3.246_17.peg

37. guanylate kinase (GMPdATP) (GK2), EC 2.7.4.8
   dATP + GMP <=> dADP + GDP  (cytoplasm)
   Genes: AYS61_RS04225 or WP_000551229.1
   MetaNetX MNXR69139

38. Nucleoside-Diphosphate Kinase (ATP:dADP) (NDPK8), EC 2.7.4.6
   ATP + dADP <=> ADP + dATP  (cytoplasm)
   Genes: AYS61_RS03610 or ndk [WP_000813730.1]
   Rhea 27677; KEGG R01137; MetaNetX MNXR101940

39. ATP:AMP Phosphotransferase Ec:2.7.4.11 (r0345)
   ATP + dAMP(2-) <=> ADP + dADP  (cytoplasm)
   Genes: AYS61_RS01160 or WP_000811217.1
   MetaNetX MNXR68634

40. Ribonucleoside-Diphosphate Reductase (GDP) (RNDR2), EC 1.17.4.1
   GDP + Reduced thioredoxin => dGDP + H2O + Oxidized thioredoxin  (cytoplasm)
   Genes: AYS61_RS05225 or AYS61_RS01415
   KEGG R02019; MetaNetX MNXR104062

41. Ribonucleoside-Diphosphate Reductase (UDP) (RNDR4), EC 1.17.4.1
   Reduced thioredoxin + UDP => dUDP + H2O + Oxidized thioredoxin  (cytoplasm)
   Genes: AYS61_RS05225 or AYS61_RS01415
   KEGG R02018; MetaNetX MNXR104066

42. Sulfate Adenylyltransferase (SADT), EC 2.7.7.4
   ATP + H+ + sulfate => 5-adenylyl sulfate(2-) + Diphosphate  (cytoplasm)
   Genes: 992014.3.465_11.peg
   KEGG R00529; MetaNetX MNXR104240

43. Thymidylate Synthase (TMDS), EC 2.1.1.45
   dUMP + 5,10-Methylenetetrahydrofolate => 7,8-Dihydrofolate + dTMP  (cytoplasm)
   KEGG R02101; MetaNetX MNXR104889

44. DTMP Kinase (DTMPK), EC 2.7.4.12, 2.7.4.13, 2.7.4.9
   ATP + dTMP => ADP + dTDP  (cytoplasm)
   Genes: AYS61_RS07005 or WP_000289758.1
   Rhea 13520; KEGG R02094; MetaNetX MNXR97804

45. adenylate kinase (dTTP) (ADK10)
   AMP + dTTP <=> ADP + dTDP  (cytoplasm)
   Genes: 992014.3.246_17.peg

46. Nucleoside-Diphosphate Kinase (ATP:dTDP) (NDPK4), EC 2.7.4.6
   ATP + dTDP <=> ADP + dTTP  (cytoplasm)
   Genes: AYS61_RS03610 or ndk [WP_000813730.1]
   Rhea 27685; KEGG R02093; MetaNetX MNXR101937

47. UMP Kinase (UMPK), EC 2.7.4.14, 2.7.4.22, 2.7.4.4
   ATP + UMP <=> ADP + UDP  (cytoplasm)
   Genes: AYS61_RS01160 or WP_000811217.1 or WP_000551229.1 or AYS61_RS04225
   KEGG R00158; MetaNetX MNXR105118

48. Adenylosuccinate Synthase (ADSS), EC 6.3.4.4
   L-aspartate + GTP + IMP => N6-(1,2-Dicarboxyethyl)-AMP + GDP + 2 H+ + phosphate  (cytoplasm)
   Genes: 992014.3.867.peg
   Rhea 15756; KEGG R01135; MetaNetX MNXR95495

49. Guanylate Kinase (GMP:ATP) (GK1), EC 2.7.4.8
   ATP + GMP <=> ADP + GDP  (cytoplasm)
   Genes: AYS61_RS04225 or WP_000551229.1 or WP_000551229.1 or AYS61_RS04225
   Rhea 20783; KEGG R00332; MetaNetX MNXR100144

50. GMP Reductase (GMPR), EC 1.7.1.7
   GMP + 2 H+ + NADPH => IMP + NADP+ + Ammonium  (cytoplasm)
   Genes: 992014.3.513.peg
   Rhea 17188; KEGG R01134; MetaNetX MNXR100382

51. IMP Dehydrogenase (IMPD), EC 1.1.1.205
   H2O + IMP + NAD+ => H+ + NADH + Xanthosine 5-phosphate  (cytoplasm)
   Genes: 992014.3.1092_19.peg
   Rhea 11711; KEGG R01130; MetaNetX MNXR100830

52. GMP Synthase (GMPS2), EC 6.3.5.2
   ATP + L-glutamine + H2O + Xanthosine 5-phosphate => AMP + L-glutamate + GMP + 2 H+ + Diphosphate  (cytoplasm)
   Genes: 992014.3.485_17.peg
   Rhea 11683; KEGG R01231; MetaNetX MNXR100384

Genes: AYS61_RS03010, 992014.3.246_17.peg, AYS61_RS01160, WP_000811217.1, AYS61_RS02210, WP_000243311.1, 992014.3.867.peg, AYS61_RS04365, WP_000523083.1, AYS61_RS05185, WP_000551229.1, AYS61_RS04225, AYS61_RS07005, WP_000289758.1, AYS61_RS05685, WP_000922946.1, WP_000187713.1, WP_000725411.1, 992014.3.513.peg, 992014.3.485_17.peg, 992014.3.1092_19.peg, AYS61_RS03610, ndk, 992014.3.810_16.peg, AYS61_RS01910, AYS61_RS05225, AYS61_RS01415, 992014.3.465_11.peg